AGORA2 Salmonella enterica subsp enterica serovar Enteritidis str CDC 2010K 0899: Glycerophospholipid metabolism (part 1 of 2)
Organism: Salmonella enterica subsp enterica serovar Enteritidis str CDC 2010K 0899
189 reactions and 26 genes.

reaction | equation | compartment | EC | gene rule | PMID
14-methyl-hexa-decanoyl-ACP[acyl-carrier-protein] transferase | 14-methyl-hexa-decanoyl-ACP + CoA ⇌ acyl carrier protein + fa12coa,Anteiso-C17:0 CoA Anteisoheptadecanoyl-CoA | cytosol | 2.3.1.180 | SEEE0899_RS34740 | -
2-methylbutanoyl-CoA[acyl-carrier-protein] transferase | 2-methylbutanoyl-CoA(4-) + acyl carrier protein ⇌ 2-methylbutanoyl-ACP,2-methylbutyryl-ACP + CoA | cytosol | 2.3.1.180 | SEEE0899_RS34740 | -
12-methyl-tetra-decanoyl-ACP[acyl-carrier-protein] transferase | 12-methyl-tetra-decanoyl-ACP + CoA ⇌ acyl carrier protein + fa4coa,Anteiso-C15:0 CoA Anteisopentadecanoyl-CoA | cytosol | 2.3.1.180 | SEEE0899_RS34740 | -
2-methylpropionyl-CoA[acyl-carrier-protein] transferase | acyl carrier protein + isobutyryl-CoA(4-) ⇌ 2-methylpropionyl-ACP,isobutyryl-ACP + CoA | cytosol | 2.3.1.180 | SEEE0899_RS34740 | -
14-methyl-pentadecanoyl-ACP[acyl-carrier-protein] transferase | 14-methyl-pentadecanoyl-ACP + CoA ⇌ acyl carrier protein + fa6coa,Iso-C16:0 CoA Isohexadecanoyl-CoA | cytosol | 2.3.1.180 | SEEE0899_RS34740 | -
15-methyl-hexa-decanoyl-ACP[acyl-carrier-protein] transferase | 15-methyl-hexa-decanoyl-ACP + CoA ⇌ acyl carrier protein + fa11coa, Iso-C17:0 CoA Isoheptadecanoyl-CoA | cytosol | 2.3.1.180 | SEEE0899_RS34740 | -
13-methyl-tetra-decanoyl-ACP[acyl-carrier-protein] transferase | 13-methyl-tetra-decanoyl-ACP + CoA ⇌ acyl carrier protein + fa3coa,Iso-C15:0 CoA Isopentadecanoyl-CoA | cytosol | 2.3.1.180 | SEEE0899_RS34740 | -
12-methyl-tridecanoyl-ACP[acyl-carrier-protein] transferase | 12-methyl-tridecanoyl-ACP + CoA ⇌ acyl carrier protein + fa1coa,Iso-C14:0 CoA Isotetradecanoyl-CoA | cytosol | 2.3.1.180 | SEEE0899_RS34740 | -
3-methylbutanoyl-CoA[acyl-carrier-protein] transferase | acyl carrier protein + Isovaleryl-CoA ⇌ 3-methylbutanoyl-ACP,isovaleryl-ACP + CoA | cytosol | 2.3.1.180 | SEEE0899_RS34740 | -
hexadecanoyl-ACP[acyl-carrier-protein] transferase | CoA + Palmitoyl-ACP (n-C16:0ACP) ⇌ acyl carrier protein + Palmitoyl-CoA (n-C16:0CoA) | cytosol | 2.3.1.180 | SEEE0899_RS34740 | -
stearyl-ACP[acyl-carrier-protein] transferase | CoA + Octadecanoyl-ACP (n-C18:0ACP) ⇌ acyl carrier protein + Stearoyl-CoA (n-C18:0CoA) | cytosol | 2.3.1.180 | SEEE0899_RS34740 | -
tetradecanoyl-ACP[acyl-carrier-protein] transferase | CoA + Myristoyl-ACP (n-C14:0ACP) ⇌ acyl carrier protein + Tetradecanoyl-CoA (n-C14:0CoA) | cytosol | 2.3.1.180 | SEEE0899_RS34740 | -
myristoyl-1-acylglycerol-3-phosphate O-acyltransferase | 1-tetradecanoyl-sn-glycerol 3-phosphate + Tetradecanoyl-CoA (n-C14:0CoA) → CoA + 1,2-ditetradecanoyl-sn-glycerol 3-phosphate | cytosol | 2.3.1.51 | SEEE0899_RS42110 | -
CDP-diacylglycerol synthetase (n-C14:0) | CTP + H+ + 1,2-ditetradecanoyl-sn-glycerol 3-phosphate → CDP-1,2-ditetradecanoylglycerol + Diphosphate | cytosol | 2.7.7.41 | SEEE0899_RS27205 | -
CDP-Diacylglycerol pyrophostatase (n-C14:0) | CDP-1,2-ditetradecanoylglycerol + H2O → CMP + 2 H+ + 1,2-ditetradecanoyl-sn-glycerol 3-phosphate | cytosol | 3.6.1.26 | SEEE0899_RS25465 | -
Phosphatidylglycerol synthase (n-C14:0) | CDP-1,2-ditetradecanoylglycerol + Glycerol 3-phosphate → CMP + H+ + Phosphatidylglycerophosphate (ditetradecanoyl, n-C14:0) | cytosol | 2.7.8.5 | SEEE0899_RS44625 | -
phosphatidylglycerol phosphate phosphatase (n-C14:0) | H2O + Phosphatidylglycerophosphate (ditetradecanoyl, n-C14:0) → Phosphatidylglycerol (ditetradecanoyl, n-C14:0) + phosphate | cytosol | 3.1.3.27 | SEEE0899_RS30920 or SEEE0899_RS37400 | -
myristoyl-cardiolipin synthase | 2 Phosphatidylglycerol (ditetradecanoyl, n-C14:0) ⇌ cardiolipin (tetratetradecanoyl, n-C14:0) + Glycerol | cytosol | 2.7.8.- | SEEE0899_RS46135 or SEEE0899_RS37540 | -
palmitoyl-cardiolipin synthase | 2 Phosphatidylglycerol (dihexadecanoyl, n-C16:0) ⇌ cardiolipin (tetrahexadecanoyl, n-C16:0) + Glycerol | cytosol | 2.7.8.- | SEEE0899_RS46135 or SEEE0899_RS37540 | -
stearoyl-cardiolipin synthase | 2 Phosphatidylglycerol (dioctadecanoyl, n-C18:0) ⇌ cardiolipin (tetraoctadecanoyl, n-C18:0) + Glycerol | cytosol | 2.7.8.- | SEEE0899_RS46135 or SEEE0899_RS37540 | -
anteisopentadecanoyl-cardiolipin synthase | 2 Phosphatidylglycerol (12-methyl-tetradecanoyl, anteiso-C15) ⇌ cardiolipin (12-methyl-tetradecanoyl, anteiso-C15) + Glycerol | cytosol | 2.7.8.- | SEEE0899_RS37540 or SEEE0899_RS46135 | -
anteisoheptadecanoyl-cardiolipin synthase | 2 Phosphatidylglycerol (14-methyl-hexadecanoyl, anteiso-C17) ⇌ cardiolipin (14-methyl-hexadecanoyl, anteiso-C17) + Glycerol | cytosol | 2.7.8.- | SEEE0899_RS46135 or SEEE0899_RS37540 | -
isotetradecanoyl-cardiolipin synthase | 2 Phosphatidylglycerol (12-methyltridecanoyl, iso-C14) ⇌ cardiolipin (12-methyl-tridecanoyl, iso-C14) + Glycerol | cytosol | 2.7.8.- | SEEE0899_RS46135 or SEEE0899_RS37540 | -
isopentadecanoyl-cardiolipin synthase | 2 Phosphatidylglycerol (13-methyltetradecanoyl, iso-C15) ⇌ cardiolipin (13-methyl-tetradecanoyl, iso-C15) + Glycerol | cytosol | 2.7.8.- | SEEE0899_RS46135 or SEEE0899_RS37540 | -
isohexadecanoyl-cardiolipin synthase | 2 Phosphatidylglycerol (14-methylpentadecanoyl, iso-C16) ⇌ cardiolipin (14-methyl-pentadecanoyl, iso-C16) + Glycerol | cytosol | 2.7.8.- | SEEE0899_RS46135 or SEEE0899_RS37540 | -
isoheptadecanoyl-cardiolipin synthase | 2 Phosphatidylglycerol (15-methyl-hexadecanoyl, iso-C17) ⇌ cardiolipin (15-methyl-hexadecanoyl, iso-C17) + Glycerol | cytosol | 2.7.8.- | SEEE0899_RS46135 or SEEE0899_RS37540 | -
Glycerol dehydrogenase | Glycerol + NAD+ → glycerone + H+ + NADH | cytosol | 1.1.1.6 | SEEE0899_RS38765 or SEEE0899_RS25235 or SEEE0899_RS30075 | -
Glycerol Kinase | ATP + Glycerol → ADP + Glycerol 3-phosphate + H+ | cytosol | 2.7.1.30 | SEEE0899_RS25360 | -
glycerol-3-phosphate acyltransferase (C12:0) | Dodecanoyl-ACP (n-C12:0ACP) + Glycerol 3-phosphate → 1-acyl-sn-glycerol 3-phosphate(2-) + acyl carrier protein | cytosol | 2.3.1.15 | SEEE0899_RS29220 or (SEEE0899_RS42275 and SEEE0899_RS34730) | -
1-tetradecanoyl-sn-glycerol 3-phosphate O-acyltransferase (n-C12:0) | 1-acyl-sn-glycerol 3-phosphate(2-) + Dodecanoyl-ACP (n-C12:0ACP) → acyl carrier protein + 1,2-didodecanoyl-sn-glycerol 3-phosphate | cytosol | 2.3.1.51 | SEEE0899_RS42110 | -
CDP-diacylglycerol synthetase (n-C12:0) | CTP + H+ + 1,2-didodecanoyl-sn-glycerol 3-phosphate → CDP-1,2-didodecanoylglycerol + Diphosphate | cytosol | 2.7.7.41 | SEEE0899_RS27205 | -
CDP-Diacylglycerol pyrophostatase (n-C12:0) | CDP-1,2-didodecanoylglycerol + H2O → CMP + 2 H+ + 1,2-didodecanoyl-sn-glycerol 3-phosphate | cytosol | 3.6.1.26 | SEEE0899_RS25465 | -
Phosphatidylglycerol synthase (n-C12:0) | CDP-1,2-didodecanoylglycerol + Glycerol 3-phosphate → CMP + H+ + Phosphatidylglycerophosphate (didodecanoyl, n-C12:0) | cytosol | 2.7.8.5 | SEEE0899_RS44625 | -
phosphatidylglycerol phosphate phosphatase (n-C14:0) | H2O + Phosphatidylglycerophosphate (didodecanoyl, n-C12:0) → Phosphatidylglycerol (didodecanoyl, n-C12:0) + phosphate | cytosol | 3.1.3.27 | SEEE0899_RS30920 or SEEE0899_RS37400 | -
Phosphatidylserine syntase (n-C12:0) | CDP-1,2-didodecanoylglycerol + L-serine → CMP + H+ + phosphatidylserine (didodecanoyl, n-C12:0) | cytosol | 2.7.8.8 | SEEE0899_RS43110 | -
Phosphatidylserine decarboxylase (n-C12:0) | H+ + phosphatidylserine (didodecanoyl, n-C12:0) → CO2 + phosphatidylethanolamine (didodecanoyl, n-C12:0) | cytosol | 4.1.1.65 | SEEE0899_RS28690 | -
Lysophospholipase L1 (2-acylglycerophosphotidate, n-C12:0) | 1-acyl-sn-glycerol 3-phosphate(2-) + H2O → laurate + Glycerol 3-phosphate + H+ | cytosol | 3.1.1.5 | SEEE0899_RS24495 | -
glycerol-3-phosphate acyltransferase (C14:0) | Glycerol 3-phosphate + Myristoyl-ACP (n-C14:0ACP) → 1-tetradecanoyl-sn-glycerol 3-phosphate + acyl carrier protein | cytosol | 2.3.1.15 | SEEE0899_RS29220 or (SEEE0899_RS42275 and SEEE0899_RS34730) | -
1-tetradecanoyl-sn-glycerol 3-phosphate O-acyltransferase (n-C14:0) | 1-tetradecanoyl-sn-glycerol 3-phosphate + Myristoyl-ACP (n-C14:0ACP) → acyl carrier protein + 1,2-ditetradecanoyl-sn-glycerol 3-phosphate | cytosol | 2.3.1.51 | SEEE0899_RS42110 | -
Lysophospholipase L1 (2-acylglycerophosphotidate, n-C14:0) | 1-tetradecanoyl-sn-glycerol 3-phosphate + H2O → Glycerol 3-phosphate + H+ + tetradecanoate (n-C14:0) | cytosol | 3.1.1.5 | SEEE0899_RS24495 | -
glycerol-3-phosphate acyltransferase (C14:1) | Glycerol 3-phosphate + cis-tetradec-7-enoyl-[acyl-carrier protein] (n-C14:1) → 1-tetradec-7-enoyl-sn-glycerol 3-phosphate + acyl carrier protein | cytosol | 2.3.1.15 | SEEE0899_RS29220 or (SEEE0899_RS34730 and SEEE0899_RS42275) | -
1-tetradec-7-enoyl-sn-glycerol 3-phosphate O-acyltransferase (n-C14:1) | 1-tetradec-7-enoyl-sn-glycerol 3-phosphate + cis-tetradec-7-enoyl-[acyl-carrier protein] (n-C14:1) → acyl carrier protein + 1,2-ditetradec-7-enoyl-sn-glycerol 3-phosphate | cytosol | 2.3.1.51 | SEEE0899_RS42110 | -
CDP-diacylglycerol synthetase (n-C14:1) | CTP + H+ + 1,2-ditetradec-7-enoyl-sn-glycerol 3-phosphate → CDP-1,2-ditetradec-7-enoylglycerol + Diphosphate | cytosol | 2.7.7.41 | SEEE0899_RS27205 | -
CDP-Diacylglycerol pyrophostatase (n-C14:1) | CDP-1,2-ditetradec-7-enoylglycerol + H2O → CMP + 2 H+ + 1,2-ditetradec-7-enoyl-sn-glycerol 3-phosphate | cytosol | 3.6.1.26 | SEEE0899_RS25465 | -
Phosphatidylglycerol synthase (n-C14:1) | CDP-1,2-ditetradec-7-enoylglycerol + Glycerol 3-phosphate → CMP + H+ + Phosphatidylglycerophosphate (ditetradec-7-enoyl, n-C14:1) | cytosol | 2.7.8.5 | SEEE0899_RS44625 | -
phosphatidylglycerol phosphate phosphatase (n-C14:1) | H2O + Phosphatidylglycerophosphate (ditetradec-7-enoyl, n-C14:1) → Phosphatidylglycerol (ditetradec-7-enoyl, n-C14:1) + phosphate | cytosol | 3.1.3.27 | SEEE0899_RS30920 or SEEE0899_RS37400 | -
Phosphatidylserine syntase (n-C14:1) | CDP-1,2-ditetradec-7-enoylglycerol + L-serine → CMP + H+ + phosphatidylserine (ditetradec-7-enoyl, n-C14:1) | cytosol | 2.7.8.8 | SEEE0899_RS43110 | -
Phosphatidylserine decarboxylase (n-C14:1) | H+ + phosphatidylserine (ditetradec-7-enoyl, n-C14:1) → CO2 + phosphatidylethanolamine (ditetradec-7-enoyl, n-C14:1) | cytosol | 4.1.1.65 | SEEE0899_RS28690 | -
Lysophospholipase L1 (2-acylglycerophosphotidate, n-C14:1) | 1-tetradec-7-enoyl-sn-glycerol 3-phosphate + H2O → Glycerol 3-phosphate + H+ + tetradecenoate (n-C14:1) | cytosol | 3.1.1.5 | SEEE0899_RS24495 | -
glycerol-3-phosphate acyltransferase (C16:0) | Glycerol 3-phosphate + Palmitoyl-ACP (n-C16:0ACP) → 1-hexadecanoyl-sn-glycerol 3-phosphate + acyl carrier protein | cytosol | 2.3.1.15 | SEEE0899_RS29220 or (SEEE0899_RS42275 and SEEE0899_RS34730) | -
palmitoyl-1-acylglycerol-3-phosphate O-acyltransferase | 1-hexadecanoyl-sn-glycerol 3-phosphate + Palmitoyl-CoA (n-C16:0CoA) → CoA + 1,2-dihexadecanoyl-sn-glycerol 3-phosphate | cytosol | 2.3.1.51 | SEEE0899_RS42110 | -
CDP-diacylglycerol synthetase (n-C16:0) | CTP + H+ + 1,2-dihexadecanoyl-sn-glycerol 3-phosphate → CDP-1,2-dihexadecanoylglycerol + Diphosphate | cytosol | 2.7.7.41 | SEEE0899_RS27205 | -
CDP-Diacylglycerol pyrophostatase (n-C16:0) | CDP-1,2-dihexadecanoylglycerol + H2O → CMP + 2 H+ + 1,2-dihexadecanoyl-sn-glycerol 3-phosphate | cytosol | 3.6.1.26 | SEEE0899_RS25465 | -
Phosphatidylglycerol synthase (n-C16:0) | CDP-1,2-dihexadecanoylglycerol + Glycerol 3-phosphate → CMP + H+ + Phosphatidylglycerophosphate (dihexadecanoyl, n-C16:0) | cytosol | 2.7.8.5 | SEEE0899_RS44625 | -
phosphatidylglycerol phosphate phosphatase (n-C16:0) | H2O + Phosphatidylglycerophosphate (dihexadecanoyl, n-C16:0) → Phosphatidylglycerol (dihexadecanoyl, n-C16:0) + phosphate | cytosol | 3.1.3.27 | SEEE0899_RS30920 or SEEE0899_RS37400 | -
Phosphatidylserine syntase (n-C16:0) | CDP-1,2-dihexadecanoylglycerol + L-serine → CMP + H+ + phosphatidylserine (dihexadecanoyl, n-C16:0) | cytosol | 2.7.8.8 | SEEE0899_RS43110 | -
Phosphatidylserine decarboxylase (n-C16:0) | H+ + phosphatidylserine (dihexadecanoyl, n-C16:0) → CO2 + phosphatidylethanolamine (dihexadecanoyl, n-C16:0) | cytosol | 4.1.1.65 | SEEE0899_RS28690 | -
1-hexadecanoyl-sn-glycerol 3-phosphate O-acyltransferase (n-C16:0) | 1-hexadecanoyl-sn-glycerol 3-phosphate + Palmitoyl-ACP (n-C16:0ACP) → acyl carrier protein + 1,2-dihexadecanoyl-sn-glycerol 3-phosphate | cytosol | 2.3.1.51 | SEEE0899_RS42110 | -
Lysophospholipase L1 (2-acylglycerophosphotidate, n-C16:0) | 1-hexadecanoyl-sn-glycerol 3-phosphate + H2O → Glycerol 3-phosphate + H+ + Hexadecanoate (n-C16:0) | cytosol | 3.1.1.5 | SEEE0899_RS24495 | -
glycerol-3-phosphate acyltransferase (C16:1) | Glycerol 3-phosphate + cis-hexadec-9-enoyl-[acyl-carrier protein] (n-C16:1) → 1-hexadec-9-enoyl-sn-glycerol 3-phosphate + acyl carrier protein | cytosol | 2.3.1.15 | SEEE0899_RS29220 or (SEEE0899_RS34730 and SEEE0899_RS42275) | -
1-hexadec-7-enoyl-sn-glycerol 3-phosphate O-acyltransferase (n-C16:1) | 1-hexadec-9-enoyl-sn-glycerol 3-phosphate + cis-hexadec-9-enoyl-[acyl-carrier protein] (n-C16:1) → acyl carrier protein + 1,2-dihexadec-9-enoyl-sn-glycerol 3-phosphate | cytosol | 2.3.1.51 | SEEE0899_RS42110 | -
CDP-diacylglycerol synthetase (n-C16:1) | CTP + H+ + 1,2-dihexadec-9-enoyl-sn-glycerol 3-phosphate → CDP-1,2-dihexadec-9-enoylglycerol + Diphosphate | cytosol | 2.7.7.41 | SEEE0899_RS27205 | -
CDP-Diacylglycerol pyrophostatase (n-C16:1) | CDP-1,2-dihexadec-9-enoylglycerol + H2O → CMP + 2 H+ + 1,2-dihexadec-9-enoyl-sn-glycerol 3-phosphate | cytosol | 3.6.1.26 | SEEE0899_RS25465 | -
Phosphatidylglycerol synthase (n-C16:1) | CDP-1,2-dihexadec-9-enoylglycerol + Glycerol 3-phosphate → CMP + H+ + Phosphatidylglycerophosphate (dihexadec-9-enoyl, n-C16:1) | cytosol | 2.7.8.5 | SEEE0899_RS44625 | -
phosphatidylglycerol phosphate phosphatase (n-C16:1) | H2O + Phosphatidylglycerophosphate (dihexadec-9-enoyl, n-C16:1) → Phosphatidylglycerol (dihexadec-9-enoyl, n-C16:1) + phosphate | cytosol | 3.1.3.27 | SEEE0899_RS30920 or SEEE0899_RS37400 | -
Phosphatidylserine syntase (n-C16:1) | CDP-1,2-dihexadec-9-enoylglycerol + L-serine → CMP + H+ + phosphatidylserine (dihexadec-9-enoyl, n-C16:1) | cytosol | 2.7.8.8 | SEEE0899_RS43110 | -
Phosphatidylserine decarboxylase (n-C16:1) | H+ + phosphatidylserine (dihexadec-9-enoyl, n-C16:1) → CO2 + phosphatidylethanolamine (dihexadec-9enoyl, n-C16:1) | cytosol | 4.1.1.65 | SEEE0899_RS28690 | -
Lysophospholipase L1 (2-acylglycerophosphotidate, n-C16:1) | 1-hexadec-9-enoyl-sn-glycerol 3-phosphate + H2O → Glycerol 3-phosphate + H+ + Hexadecenoate (n-C16:1) | cytosol | 3.1.1.5 | SEEE0899_RS24495 | -
glycerol-3-phosphate acyltransferase (C18:0) | Glycerol 3-phosphate + Octadecanoyl-ACP (n-C18:0ACP) → 1-octadecanoyl-sn-glycerol 3-phosphate + acyl carrier protein | cytosol | 2.3.1.15 | SEEE0899_RS29220 or (SEEE0899_RS34730 and SEEE0899_RS42275) | -
stearoyl-1-acylglycerol-3-phosphate O-acyltransferase | 1-octadecanoyl-sn-glycerol 3-phosphate + Stearoyl-CoA (n-C18:0CoA) → CoA + 1,2-dioctadecanoyl-sn-glycerol 3-phosphate | cytosol | 2.3.1.51 | SEEE0899_RS42110 | -
CDP-diacylglycerol synthetase (n-C18:0) | CTP + H+ + 1,2-dioctadecanoyl-sn-glycerol 3-phosphate → CDP-1,2-dioctadecanoylglycerol + Diphosphate | cytosol | 2.7.7.41 | SEEE0899_RS27205 | -
CDP-Diacylglycerol pyrophostatase (n-C18:0) | CDP-1,2-dioctadecanoylglycerol + H2O → CMP + 2 H+ + 1,2-dioctadecanoyl-sn-glycerol 3-phosphate | cytosol | 3.6.1.26 | SEEE0899_RS25465 | -
Phosphatidylglycerol synthase (n-C18:0) | CDP-1,2-dioctadecanoylglycerol + Glycerol 3-phosphate → CMP + H+ + Phosphatidylglycerophosphate (dioctadecanoyl, n-C18:0) | cytosol | 2.7.8.5 | SEEE0899_RS44625 | -
phosphatidylglycerol phosphate phosphatase (n-C18:0) | H2O + Phosphatidylglycerophosphate (dioctadecanoyl, n-C18:0) → Phosphatidylglycerol (dioctadecanoyl, n-C18:0) + phosphate | cytosol | 3.1.3.27 | SEEE0899_RS30920 or SEEE0899_RS37400 | -
Phosphatidylserine syntase (n-C18:0) | CDP-1,2-dioctadecanoylglycerol + L-serine → CMP + H+ + phosphatidylserine (dioctadecanoyl, n-C18:0) | cytosol | 2.7.8.8 | SEEE0899_RS43110 | -
Phosphatidylserine decarboxylase (n-C18:0) | H+ + phosphatidylserine (dioctadecanoyl, n-C18:0) → CO2 + phosphatidylethanolamine (dioctadecanoyl, n-C18:0) | cytosol | 4.1.1.65 | SEEE0899_RS28690 | -
1-octadecanoyl-sn-glycerol 3-phosphate O-acyltransferase (n-C18:0) | 1-octadecanoyl-sn-glycerol 3-phosphate + Octadecanoyl-ACP (n-C18:0ACP) → acyl carrier protein + 1,2-dioctadecanoyl-sn-glycerol 3-phosphate | cytosol | 2.3.1.51 | SEEE0899_RS42110 | -
Lysophospholipase L1 (2-acylglycerophosphotidate, n-C18:0) | 1-octadecanoyl-sn-glycerol 3-phosphate + H2O → Glycerol 3-phosphate + H+ + octadecanoate (n-C18:0) | cytosol | 3.1.1.5 | SEEE0899_RS24495 | -
glycerol-3-phosphate acyltransferase (C18:1) | Glycerol 3-phosphate + cis-octadec-11-enoyl-[acyl-carrier protein] (n-C18:1) → 1-octadec-11-enoyl-sn-glycerol 3-phosphate + acyl carrier protein | cytosol | 2.3.1.15 | SEEE0899_RS29220 or (SEEE0899_RS34730 and SEEE0899_RS42275) | -
1-octadec-7-enoyl-sn-glycerol 3-phosphate O-acyltransferase (n-C18:1) | 1-octadec-11-enoyl-sn-glycerol 3-phosphate + cis-octadec-11-enoyl-[acyl-carrier protein] (n-C18:1) → acyl carrier protein + 1,2-dioctadec-11-enoyl-sn-glycerol 3-phosphate | cytosol | 2.3.1.51 | SEEE0899_RS42110 | -
CDP-diacylglycerol synthetase (n-C18:1) | CTP + H+ + 1,2-dioctadec-11-enoyl-sn-glycerol 3-phosphate → CDP-1,2-dioctadec-11-enoylglycerol + Diphosphate | cytosol | 2.7.7.41 | SEEE0899_RS27205 | -
CDP-Diacylglycerol pyrophostatase (n-C18:1) | CDP-1,2-dioctadec-11-enoylglycerol + H2O → CMP + 2 H+ + 1,2-dioctadec-11-enoyl-sn-glycerol 3-phosphate | cytosol | 3.6.1.26 | SEEE0899_RS25465 | -
Phosphatidylglycerol synthase (n-C18:1) | CDP-1,2-dioctadec-11-enoylglycerol + Glycerol 3-phosphate → CMP + H+ + Phosphatidylglycerophosphate (dioctadec-11-enoyl, n-C18:1) | cytosol | 2.7.8.5 | SEEE0899_RS44625 | -
phosphatidylglycerol phosphate phosphatase (n-C18:1) | H2O + Phosphatidylglycerophosphate (dioctadec-11-enoyl, n-C18:1) → Phosphatidylglycerol (dioctadec-11-enoyl, n-C18:1) + phosphate | cytosol | 3.1.3.27 | SEEE0899_RS30920 or SEEE0899_RS37400 | -
Phosphatidylserine syntase (n-C18:1) | CDP-1,2-dioctadec-11-enoylglycerol + L-serine → CMP + H+ + phosphatidylserine (dioctadec-11-enoyl, n-C18:1) | cytosol | 2.7.8.8 | SEEE0899_RS43110 | -
Phosphatidylserine decarboxylase (n-C18:1) | H+ + phosphatidylserine (dioctadec-11-enoyl, n-C18:1) → CO2 + phosphatidylethanolamine (dioctadec-11-enoyl, n-C18:1) | cytosol | 4.1.1.65 | SEEE0899_RS28690 | -
Lysophospholipase L1 (2-acylglycerophosphotidate, n-C18:1) | 1-octadec-11-enoyl-sn-glycerol 3-phosphate + H2O → Glycerol 3-phosphate + H+ + octadecenoate (n-C18:1) | cytosol | 3.1.1.5 | SEEE0899_RS24495 | -
anteisopentadecanoyl-glycerol-3-phosphate O-acyltransferase | fa4coa,Anteiso-C15:0 CoA Anteisopentadecanoyl-CoA + Glycerol 3-phosphate + H+ → 1-anteisopentadecanoyl-sn-glycerol 3-phosphate (12-methyl-tetradecanoyl, anteiso-C15) + CoA | cytosol | 2.3.1.15 | SEEE0899_RS29220 or (SEEE0899_RS34730 and SEEE0899_RS42275) | -
anteisopentadecanoyl-1-acylglycerol-3-phosphate O-acyltransferase | 1-anteisopentadecanoyl-sn-glycerol 3-phosphate (12-methyl-tetradecanoyl, anteiso-C15) + fa4coa,Anteiso-C15:0 CoA Anteisopentadecanoyl-CoA → CoA + H+ + 1,2-dianteisopentadecanoyl-sn-glycerol 3-phosphate (12-methyl-tetradecanoyl, anteiso-C15) | cytosol | 2.3.1.51 | SEEE0899_RS42110 | -
anteisopentadecanoyl-phosphatidate cytidylyltransferase | CTP + H+ + 1,2-dianteisopentadecanoyl-sn-glycerol 3-phosphate (12-methyl-tetradecanoyl, anteiso-C15) → CDP-1,2-dianteisopentadecanoylglycerol (12-methyl-tetradecanoyl, anteiso-C15) + Diphosphate | cytosol | 2.7.7.41 | SEEE0899_RS27205 | -
anteisopentadecanoyl-CDPdiacylglycerolsn-glycerol-3-phosphate 3-phosphatidyltransferase | CDP-1,2-dianteisopentadecanoylglycerol (12-methyl-tetradecanoyl, anteiso-C15) + Glycerol 3-phosphate → CMP + H+ + Phosphatidylglycerophosphate (12-methyl-tetradecanoyl, anteiso-C15) | cytosol | 2.7.8.5 | SEEE0899_RS44625 | -
anteisopentadecanoyl-Phosphatidylglycerophosphate phosphohydrolase | H2O + Phosphatidylglycerophosphate (12-methyl-tetradecanoyl, anteiso-C15) → Phosphatidylglycerol (12-methyl-tetradecanoyl, anteiso-C15) + phosphate | cytosol | 3.1.3.27 | SEEE0899_RS30920 or SEEE0899_RS37400 | -
anteisopentadecanoyl-CDPdiacylglycerol-serine O-phosphatidyltransferase | CDP-1,2-dianteisopentadecanoylglycerol (12-methyl-tetradecanoyl, anteiso-C15) + L-serine → CMP + H+ + Phosphatidylserine (12-methyl-tetradecanoyl, anteiso-C15) | cytosol | 2.7.8.8 | SEEE0899_RS43110 | -
anteisopentadecanoyl-phosphatidylserine decarboxylase | H+ + Phosphatidylserine (12-methyl-tetradecanoyl, anteiso-C15) → CO2 + Phosphatidylethanolamine (12-methyl-tetradecanoyl, anteiso-C15) | cytosol | 4.1.1.65 | SEEE0899_RS28690 | -
anteisoheptadecanoyl-glycerol-3-phosphate O-acyltransferase | fa12coa,Anteiso-C17:0 CoA Anteisoheptadecanoyl-CoA + Glycerol 3-phosphate → 1-anteisoheptadecanoyl-sn-glycerol 3-phosphate (14-methyl-hexadecanoyl, anteiso-C17) + CoA | cytosol | 2.3.1.15 | SEEE0899_RS29220 or (SEEE0899_RS34730 and SEEE0899_RS42275) | -
anteisoheptadecanoyl-1-acylglycerol-3-phosphate O-acyltransferase | 1-anteisoheptadecanoyl-sn-glycerol 3-phosphate (14-methyl-hexadecanoyl, anteiso-C17) + fa12coa,Anteiso-C17:0 CoA Anteisoheptadecanoyl-CoA → CoA + 1,2-dianteisoheptadecanoyl-sn-glycerol 3-phosphate (14-methyl-hexadecanoyl, anteiso-C17) | cytosol | 2.3.1.51 | SEEE0899_RS42110 | -
anteisoheptadecanoyl-phosphatidate cytidylyltransferase | CTP + H+ + 1,2-dianteisoheptadecanoyl-sn-glycerol 3-phosphate (14-methyl-hexadecanoyl, anteiso-C17) → CDP-1,2-dianteisoheptadecanoylglycerol (14-methyl-hexadecanoyl, anteiso-C17) + Diphosphate | cytosol | 2.7.7.41 | SEEE0899_RS27205 | -